Pathway: Fluorobenzoate degradation - Escherichia coli DH1
KEGG pathway edj00364
Organism: Escherichia coli DH1 (Prokaryotes > Bacteria > Enterobacteria > Escherichia)
Genes are placed on KEGG's reference pathway by orthology. The organism may not use every step.
Class: Metabolism > Xenobiotics biodegradation and metabolism

Reactions:
5-Fluoromuconolactone => 2-Maleylacetate. 5-Fluoromuconolactone + H2O <=> 2-Maleylacetate + Hydrofluoric acid (R08120, EC 3.1.1.45). Catalysed by carboxymethylenebutenolidase: yghX (ECDH1ME8569_2899), yghY (ECDH1ME8569_2900), ysgA (ECDH1ME8569_3709).
4-Fluoromuconolactone => 2-Maleylacetate. 4-Fluoromuconolactone + H2O <=> 2-Maleylacetate + Hydrofluoric acid (R08121, EC 3.1.1.45). Catalysed by carboxymethylenebutenolidase: yghX, yghY, ysgA.
